D-Alanine metabolism in Roseburia intestinalis M50/1
Subsystem of Path2Models BMID000000142617, a genome-scale metabolic model of Roseburia intestinalis M50/1. It holds 1 reaction and 1 gene.
The model assigns no subsystems; reactions are grouped by the KEGG pathway of their KEGG reaction, so a group may be only a fragment of its pathway. Arrows are two-way because the pipeline did not curate directions.

reaction | equation | compartment | EC | gene rule | PMID
alanine racemase | D-alanine zwitterion <-> L-alanine zwitterion | intracellular | 5.1.1.1 | ROI_22520 | -